Lactobacillus plantarum strain P14 (Tjmoutinho/Lactobacillus): Glyoxylate and dicarboxylate metabolism
Organism: Lactiplantibacillus plantarum
7 reactions and 7 genes.
The model file names no subsystems; reactions are grouped by the subsystem or pathway that their identifiers have in BiGG, VMH, KEGG or MetaCyc, so a group may be only a fragment of its pathway.

reaction | equation | compartment | EC | gene rule | PMID
rxn01280_c: (R)-Glycerate:NAD+ oxidoreductase | NAD + Glycerate ⇌ NADH + H+ + Tartronate semialdehyde | cytosol | 1.1.1.60 | 1590_._351_._peg_._2378 or 1590_._351_._peg_._2378 | -
rxn01281_c: (R)-Glycerate:NADP+ oxidoreductase | NADP + Glycerate ⇌ NADPH + H+ + Tartronate semialdehyde | cytosol | 1.1.1.60 | 1590_._351_._peg_._2378 or 1590_._351_._peg_._2378 | -
rxn00245_c: (R,R)-tartrate hydro-lyase (oxaloacetate-forming) | Tartrate → H2O + Oxaloacetate | cytosol | 4.2.1.32 | 1590_._351_._peg_._2577 or 1590_._351_._peg_._2578 | -
rxn00324_c: Glycolate:NADP+ oxidoreductase | NADP + Glycolate ⇌ NADPH + Glyoxalate + H+ | cytosol | 1.1.1.26, 1.1.1.79 | 1590_._351_._peg_._2723 and 1590_._351_._peg_._2723 | -
rxn00512_c: Glycolate:NAD+ oxidoreductase | NAD + Glycolate ⇌ NADH + Glyoxalate + H+ | cytosol | 1.1.1.26, 1.1.1.29, 1.1.99.14 | (1590_._351_._peg_._2723 and 1590_._351_._peg_._2723) or 1590_._351_._peg_._2723 | -
rxn00908_c: glycine synthase | NAD + Glycine + Tetrahydrofolate ⇌ NADH + CO2 + NH3 + 5-10-Methylenetetrahydrofolate | cytosol | 1.4.4.2, 1.8.1.4, 2.1.2.10 | 1590_._351_._peg_._2245 | -
rxn01014_c: hydroxypyruvate carboxy-lyase (glycolaldehyde-forming) | H+ + Hydroxypyruvate ⇌ CO2 + Glycolaldehyde | cytosol | 4.1.1.40 | 1590_._351_._peg_._1059 or 1590_._351_._peg_._1932 | -